# Cardiolipin Biosynthesis CL(i-14:0/15:0/i-15:0/i-22:0) (SMP0681213)

Organism: Rattus norvegicus
Category: Metabolite Pathway / Metabolic
Propagated by homology from SMP0233172

## Description
Cardiolipin (CL) is an important component of the inner mitochondrial membrane where it constitutes about 20% of the total lipid composition. It is essential for the optimal function of numerous enzymes that are involved in mitochondrial energy metabolism (Wikipedia). Cardiolipin biosynthesis occurs mainly in the mitochondria, but there also exists an alternative synthesis route for CDP-diacylglycerol that takes place in the endoplasmic reticulum. This second route may supplement this pathway. All membrane-localized enzymes are coloured dark green in the image. First, dihydroxyacetone phosphate (or glycerone phosphate) from glycolysis is used by the cytosolic enzyme glycerol-3-phosphate dehydrogenase [NAD(+)] to synthesize sn-glycerol 3-phosphate. Second, the mitochondrial outer membrane enzyme glycerol-3-phosphate acyltransferase esterifies an acyl-group to the sn-1 position of sn-glycerol 3-phosphate to form 1-acyl-sn-glycerol 3-phosphate (lysophosphatidic acid or LPA). Third, the enzyme 1-acyl-sn-glycerol-3-phosphate acyltransferase converts LPA into phosphatidic acid (PA or 1,2-diacyl-sn-glycerol 3-phosphate) by esterifying an acyl-group to the sn-2 position of the glycerol backbone. PA is then transferred to the inner mitochondrial membrane to continue cardiolipin synthesis. Fourth, magnesium-dependent phosphatidate cytidylyltransferase catalyzes the conversion of PA into CDP-diacylglycerol. Fifth, CDP-diacylglycerol--glycerol-3-phosphate 3-phosphatidyltransferase synthesizes phosphatidylglycerophosphate (PGP). Sixth, phosphatidylglycerophosphatase and protein-tyrosine phosphatase dephosphorylates PGP to form phosphatidylglycerol (PG). Last, cardiolipin synthase catalyzes the synthesis of cardiolipin by transferring a phosphatidyl group from a second CDP-diacylglycerol to PG. It requires a divalent metal cation cofactor.

## References
PMID 15057822, PMID 22673903, PMID 15489334, PMID 15632090